One subsystem of 1122921.3 (emmamglass/ProbioticsAndWomensHealth), a genome-scale metabolic model of Paenibacillus massiliensis 2301065 = DSM 16942: 20 reactions and 34 genes.
The model file names no subsystems; reactions are grouped by the subsystem or pathway that their identifiers have in BiGG, VMH, KEGG or MetaCyc, so a group may be only a fragment of its pathway.
The model names genes by KEGG entries, such as marf:CJ739_2575. These are probably homologs, not this organism's own genes.

- Levan + H2O <-> D-Fructose in the cytosol. beta-D-Fructan fructohydrolase (EC 3.2.1.80), encoded by marf:CJ739_2575 or pjd:Pjdr2_5216.
- D-Fructose + Protein N-pros-phosphohistidine <-> D-fructose-1-phosphate + Protein histidine in the cytosol. Protein-N(pai)-phosphohistidine:sugar N(pai)-phosphotransferase (EC 2.7.1.69), encoded by pta:HPL003_08670 or dca:Desca_2700 or cthm:CFE_2022 or pxl:BS614_12200 or ppol:X809_00860.
- ATP + D-fructose-1-phosphate <-> ADP + H+ + D-fructose-1,6-bisphosphate in the cytosol. Fructose-1-Phosphate Kinase (EC 2.7.1.56), encoded by plv:ERIC2_c36850.
- D-fructose-1-phosphate <-> Glycerone-phosphate + D-Glyceraldehyde in the cytosol. D-Fructose 1-phosphate D-glyceraldehyde-3-phosphate-lyase (EC 4.1.2.13), encoded by plen:EIM92_04055.
- L-Rhamnulose 1-phosphate <-> Glycerone-phosphate + L-Lactaldehyde in the cytosol. L-Rhamnulose-1-phosphate lactaldehyde-lyase (EC 4.1.2.19), encoded by pkb:B4V02_00295.
- D-Glyceraldehyde + ATP <-> Glyceraldehyde3-phosphate + ADP + H+ in the cytosol. ATP:D-glyceraldehyde 3-phosphotransferase (EC 2.7.1.28), encoded by cdy:F3K33_19840.
- D-Mannitol + Protein N-pros-phosphohistidine <-> 1-O-phosphonato-D-mannitol + Protein histidine in the cytosol. Protein-N(pai)-phosphohistidine:sugar N(pai)-phosphotransferase (EC 2.7.1.69), encoded by dat:HRM2_08670 or pta:HPL003_27530 or arf:AR1Y2_1502 or pkb:B4V02_06715.
- beta-D-Mannose + Protein N-pros-phosphohistidine <-> D-mannose-6-phosphate + Protein histidine in the cytosol. Protein-N(pai)-phosphohistidine:sugar N(pai)-phosphotransferase (EC 2.7.1.69), encoded by lalw:BTM29_03550 or lzh:D1B17_12095 or lpq:AF91_15385.
- D-mannose-6-phosphate <-> 6-O-phosphonato-beta-D-fructofuranose in the cytosol. D-mannose-6-phosphate aldose-ketose-isomerase (EC 5.3.1.8), encoded by paih:ASL14_04210.
- D-mannitol-1-phosphate + NAD <-> NADH + H+ + 6-O-phosphonato-beta-D-fructofuranose in the cytosol. D-Mannitol-1-Phosphate:Nad+ 5-Oxidoreductase (EC 1.1.1.140), encoded by pdu:PDUR_18850 or pkb:B4V02_06730.
- ATP + D-Fructose <-> ADP + H+ + 6-O-phosphonato-beta-D-fructofuranose in the cytosol. ATP:D-fructose 6-phosphotransferase (EC 2.7.1.1, 2.7.1.4), encoded by pkb:B4V02_17645.
- ALPHA-D-GLUCOSE <-> D-Fructose in the cytosol. alpha-D-Glucose aldose-ketose-isomerase (EC 5.3.1.5), encoded by ppm:PPSC2_21440.
- GDP-D-rhamnose + NADP <-> GDP-4-dehydro-D-rhamnose + NADPH + H+ in the cytosol. GDP-6-deoxy-D-mannose:NADP+ 4-oxidoreductase (EC 1.1.1.187, 1.1.1.281), encoded by pswu:SY83_13105.
- GDP-D-rhamnose + NAD <-> NADH + H+ + GDP-4-dehydro-D-rhamnose in the cytosol. GDP-6-deoxy-D-mannose:NAD+ 4-oxidoreductase (EC 1.1.1.187, 1.1.1.281), encoded by pswu:SY83_13105.
- GTP + D-Mannose1-phosphate -> PPi + GDP-mannose in the cytosol. Mannose-1-Phosphate Guanylyltransferase (EC 2.7.7.13), encoded by pcx:LPB68_14465 or bpb:bpr_I2267 or ful:C4N20_04100 or pta:HPL003_13930 or pkb:B4V02_05735.
- GDP-mannose -> H2O + GDP-4-dehydro-D-rhamnose in the cytosol. GDP-D-mannose 4,6-dehydratase (EC 4.2.1.47), encoded by pswu:SY83_13100.
- D-Allose 6-phosphate <-> Allulose 6-phosphate in the cytosol. D-Allose-6-Phosphate Aldose-Ketose-Isomerase (EC 5.3.1.-), encoded by dfg:B0537_15720.
- alpha-L-Rhamnose <-> L-Rhamnulose in the cytosol. L-Rhamnose ketol-isomerase (EC 5.3.1.14), encoded by pmq:PM3016_5797.
- ATP + L-Rhamnulose <-> ADP + H+ + L-Rhamnulose 1-phosphate in the cytosol. ATP:L-rhamnulose 1-phosphotransferase (EC 2.7.1.5), encoded by pta:HPL003_19720.
- NAD + D-mannitol-1-phosphate <-> NADH + H+ + D-fructose-6-phosphate in the cytosol. D-sorbitol-6-phosphate:NAD 2-oxidoreductase (EC 1.1.1.140), encoded by alus:STSP2_02437.

Subsystem: Fructose and mannose metabolism